comModel (ruirnunes/MicrobialCommunity): Citrate cycle (TCA cycle)
Organism: an organism or community that the file does not name
21 reactions and 18 genes.
The model file names no subsystems; reactions are grouped by the subsystem or pathway that their identifiers have in BiGG, VMH, KEGG or MetaCyc, so a group may be only a fragment of its pathway.

reaction | equation | compartment | EC | gene rule | PMID
R01900__cytop_acaldus: Isocitrate <=> cis-Aconitate + H2O | Isocitrate <=> cis-Aconitate + H2O | cytoplasmic | - | Atc_2441_acaldus | -
R01325__cytop_acaldus: Citrate <=> cis-Aconitate + H2O | Citrate <=> cis-Aconitate + H2O | cytoplasmic | - | Atc_2441_acaldus | -
R01082__cytop_acaldus: (S)-Malate <=> Fumarate + H2O | (S)-Malate <=> Fumarate + H2O | cytoplasmic | - | Atc_0409_acaldus | -
R01899__cytop_acaldus: Isocitrate + NADP+ <=> Oxalosuccinate + NADPH + H+ | NADP+ + Isocitrate <=> Oxalosuccinate + NADPH + H+ | cytoplasmic | - | Atc_2500_acaldus | -
R00268__cytop_acaldus: Oxalosuccinate <=> 2-Oxoglutarate + CO2 | Oxalosuccinate <=> CO2 + 2-Oxoglutarate | cytoplasmic | - | Atc_2440_acaldus | -
R00405__cytop_acaldus: Orthophosphate + ADP + Succinyl-CoA <=> ATP + CoA + Succinate | Succinyl-CoA + ADP + Orthophosphate <=> Succinate + CoA + ATP | cytoplasmic | - | Atc_2437_acaldus and Atc_2439_acaldus | -
R02164__cytop_acaldus: Ubiquinone-8 + Succinate => Fumarate + Ubiquinol-8 | Succinate + Ubiquinone-8 => Fumarate + Ubiquinol-8 | cytoplasmic | - | - | -
R00342__cytop_acaldus: (S)-Malate + NAD+ <=> Oxaloacetate + NADH + H+ | (S)-Malate + NAD+ <=> Oxaloacetate + NADH + H+ | cytoplasmic | - | Atc_0814_acaldus | -
R00351__cytop_acaldus: Acetyl-CoA + H2O + Oxaloacetate => Citrate + CoA | Oxaloacetate + H2O + Acetyl-CoA => CoA + Citrate | cytoplasmic | - | Atc_0272_acaldus | -
R01900__cytop_aferrooxidans: Isocitrate <=> cis-Aconitate + H2O | Isocitrate <=> cis-Aconitate + H2O | cytoplasmic | - | Afer_1408_aferrooxidans | -
R01325__cytop_aferrooxidans: Citrate <=> cis-Aconitate + H2O | Citrate <=> cis-Aconitate + H2O | cytoplasmic | - | Afer_1408_aferrooxidans | -
R00351__cytop_aferrooxidans: Acetyl-CoA + H2O + Oxaloacetate => Citrate + CoA | Oxaloacetate + H2O + Acetyl-CoA => CoA + Citrate | cytoplasmic | - | Afer_1835_aferrooxidans | -
R01899__cytop_aferrooxidans: Isocitrate + NADP+ <=> Oxalosuccinate + NADPH + H+ | NADP+ + Isocitrate <=> Oxalosuccinate + NADPH + H+ | cytoplasmic | - | Afer_1881_aferrooxidans | -
R00268__cytop_aferrooxidans: Oxalosuccinate <=> 2-Oxoglutarate + CO2 | Oxalosuccinate <=> CO2 + 2-Oxoglutarate | cytoplasmic | - | Afer_1881_aferrooxidans | -
R00621__cytop_aferrooxidans: 2-Oxoglutarate + Thiamin diphosphate => 3-Carboxy-1-hydroxypropyl-ThPP + CO2 | Thiamin diphosphate + 2-Oxoglutarate => 3-Carboxy-1-hydroxypropyl-ThPP + CO2 | cytoplasmic | - | Afer_1732_aferrooxidans | -
R03316__cytop_aferrooxidans: 3-Carboxy-1-hydroxypropyl-ThPP:lipoamde | Enzyme N6-(lipoyl)lysine + 3-Carboxy-1-hydroxypropyl-ThPP => Enzyme N6-(S-succinyldihydrolipoyl)lysine + Thiamin diphosphate | cytoplasmic | - | Afer_1732_aferrooxidans | -
R02570__cytop_aferrooxidans: succinyl-CoA:enzyme N6-(dihydrolipoyl)lysine S-succinyltransferase | Enzyme N6-(S-succinyldihydrolipoyl)lysine + CoA => Succinyl-CoA + Enzyme N6-(dihydrolipoyl)lysine | cytoplasmic | - | Afer_1732_aferrooxidans | -
R00405__cytop_aferrooxidans: ATP + Succinate + CoA <=> ADP + Orthophosphate + Succinyl-CoA | Succinate + CoA + ATP <=> Succinyl-CoA + ADP + Orthophosphate | cytoplasmic | - | Afer_0320_aferrooxidans or Afer_0319_aferrooxidans | -
R00342__cytop_aferrooxidans: NADH + Oxaloacetate + H+ <=> NAD+ + (S)-Malate | Oxaloacetate + NADH + H+ <=> (S)-Malate + NAD+ | cytoplasmic | - | Afer_1880_aferrooxidans | -
R01082__cytop_aferrooxidans: (S)-Malate <=> Fumarate + H2O | (S)-Malate <=> Fumarate + H2O | cytoplasmic | - | Afer_1786_aferrooxidans | -
R02164a__cytop_aferrooxidans: Fumarate + Menaquinone-9 <=> Succinate + Menaquinol-9 | Menaquinone-9 + Fumarate <=> Menaquinol-9 + Succinate | cytoplasmic | - | Afer_0313_aferrooxidans or Afer_0187_aferrooxidans | -

Genes: Atc_2441_acaldus, Atc_2440_acaldus, Atc_0272_acaldus, Atc_0409_acaldus, Atc_2500_acaldus, Atc_2437_acaldus, Atc_2439_acaldus, Atc_0814_acaldus, Afer_1408_aferrooxidans, Afer_1881_aferrooxidans, Afer_1835_aferrooxidans, Afer_1732_aferrooxidans, Afer_1786_aferrooxidans, Afer_0313_aferrooxidans, Afer_0187_aferrooxidans, Afer_0320_aferrooxidans, Afer_0319_aferrooxidans, Afer_1880_aferrooxidans